Alanine and aspartate metabolism in Mycolicibacterium fortuitum
Subsystem of Mycobacterium_fortuitum_subsp_fortuitum_DSM_46621 (opencobra/cobratoolbox), a genome-scale metabolic model of Mycolicibacterium fortuitum. It holds 12 reactions and 20 genes.

reaction | equation | compartment | EC | gene rule | PMID
ALAD_R: Alanine dehydrogenase (EC 1.4.1.1) | H2O + NAD+ + L-alanine <=> NADH + H+ + Ammonium + pyruvate | cytosol | - | g.25575.CDS.1078 | -
L_ALAOPAT: ala-L[c]:3-oxopropanoate aminotransferase | L-alanine + 2-methyl-3-oxopropanoate <=> pyruvate + (S)-3-aminoisobutyric acid | cytosol | - | g.25575.CDS.2149 | -
ALAR: alanine racemase | L-alanine <=> D-alanine | cytosol | 5.1.1.1 | 1214102.3.peg.964 | -
ALAALA: D-alanine--D-alanine ligase (EC 6.3.2.4) | ATP + 2 D-alanine => H+ + phosphate + ADP + D-Alanyl-D-alanine | cytosol | - | unknown gene | -
DAAD: D-Amino acid dehydrogenase | H2O + FAD + D-alanine => Ammonium + FADH2 + pyruvate | cytosol | 1.4.99.1 | g.25575.CDS.2786 | -
NACASPAH: N-Acetyl-L-aspartate amidohydrolase | H2O + N-acetyl-L-aspartate(2-) => acetate + L-aspartate(1-) | cytosol | 3.5.1.14, 3.5.1.15 | g.25575.CDS.4525 or g.25575.CDS.5811 or g.25575.CDS.2136 | -
ARGSSr: argininosuccinate synthase, reversible | ATP + L-aspartate(1-) + L-citrulline <=> H+ + AMP + Diphosphate + N(omega)-(L-Arginino)succinate | cytosol | - | 1214102.3.peg.3763 | -
ARGSL: argininosuccinate lyase | N(omega)-(L-Arginino)succinate <=> Fumarate + L-argininium(1+) | cytosol | 4.3.2.1 | 1214102.3.peg.3762 | -
ASNS1: asparagine synthase (glutamine-hydrolysing) | H2O + ATP + L-glutamine + L-aspartate(1-) => H+ + L-glutamate(1-) + AMP + Diphosphate + L-asparagine | cytosol | 6.3.5.4 | 1214102.3.peg.3533 or 1214102.3.peg.4383 | -
r0127: L-Asparagine amidohydrolase Alanine and aspartate metabolism / Cyanoamino acid metabolism / Nitrogen metabolism EC:3.5.1.1 EC:3.5.1.38 | H2O + L-asparagine => Ammonium + L-aspartate(1-) | cytosol | - | 1214102.3.peg.5116 or 1214102.3.peg.608 | -
ASPT: L-aspartase | L-aspartate(1-) => Ammonium + Fumarate | cytosol | 4.3.1.1 | 1214102.3.peg.2259 | -
ASPTA: aspartate transaminase | 2-Oxoglutarate + L-aspartate(1-) <=> L-glutamate(1-) + Oxaloacetate | cytosol | 2.6.1.1 | 1214102.3.peg.2757 or 1214102.3.peg.4553 or 1214102.3.peg.5728 or 1214102.3.peg.668 or 1214102.3.peg.834 or 1214102.3.peg.961 | -

Genes: g.25575.CDS.1078, 1214102.3.peg.964, 1214102.3.peg.3762, 1214102.3.peg.3763, 1214102.3.peg.3533, 1214102.3.peg.4383, 1214102.3.peg.2259, 1214102.3.peg.2757, 1214102.3.peg.4553, 1214102.3.peg.5728, 1214102.3.peg.668, 1214102.3.peg.834, 1214102.3.peg.961, g.25575.CDS.2786, g.25575.CDS.2149, g.25575.CDS.4525, g.25575.CDS.5811, g.25575.CDS.2136, 1214102.3.peg.5116, 1214102.3.peg.608